Microbial metabolism in diverse environments - Acinetobacter zhairuonensis
KEGG pathway azu01120
Organism: Acinetobacter zhairuonensis (Prokaryotes > Bacteria > other Gammaproteobacteria > Acinetobacter)
Projected from a reference pathway through KEGG orthologs, so not all of it need apply to this organism.
Only part of this genome's gene assignments is listed here.
Class: Pathway map

[Benzoate degradation, benzoate => catechol / methylbenzoate => methylcatechol (module M00551, complete in this genome)]
Step 1: Benzoate <=> (1R,6S)-1,6-Dihydroxycyclohexa-2,4-diene-1-carboxylate. Benzoate + NADH + H+ + Oxygen <=> (1R,6S)-1,6-Dihydroxycyclohexa-2,4-diene-1-carboxylate + NAD+ (R05621, EC 1.14.12.10). Catalysed by benzoate/toluate 1,2-dioxygenase subunit alpha: benA (ACJQW4_14975); benzoate/toluate 1,2-dioxygenase subunit beta: benB (ACJQW4_14980); benzoate/toluate 1,2-dioxygenase reductase component: benC (ACJQW4_14985).
Step 2: (1R,6S)-1,6-Dihydroxycyclohexa-2,4-diene-1-carboxylate <=> Catechol. (1R,6S)-1,6-Dihydroxycyclohexa-2,4-diene-1-carboxylate + NAD+ <=> Catechol + NADH + CO2 + H+ (R00813, EC 1.3.1.25). Catalysed by dihydroxycyclohexadiene carboxylate dehydrogenase: benD (ACJQW4_14990).
Step 3: New starting compound: Toluate <=> cis-1,2-Dihydroxy-4-methylcyclohexa-3,5-diene-1-carboxylate. Toluate + Oxygen + NADH + H+ <=> cis-1,2-Dihydroxy-4-methylcyclohexa-3,5-diene-1-carboxylate + NAD+ (R05290, EC 1.14.12.-). Catalysed by benzoate/toluate 1,2-dioxygenase subunit alpha: benA; benzoate/toluate 1,2-dioxygenase subunit beta: benB; benzoate/toluate 1,2-dioxygenase reductase component: benC.
Step 4: cis-1,2-Dihydroxy-4-methylcyclohexa-3,5-diene-1-carboxylate <=> 4-Methylcatechol. cis-1,2-Dihydroxy-4-methylcyclohexa-3,5-diene-1-carboxylate + NAD+ <=> 4-Methylcatechol + CO2 + NADH + H+ (R05292, EC 1.3.1.67). Catalysed by dihydroxycyclohexadiene carboxylate dehydrogenase: benD.
Step 5: New starting compound: o-Toluate <=> 1,2-Dihydroxy-6-methylcyclohexa-3,5-dienecarboxylate. o-Toluate + Oxygen + NADH + H+ <=> 1,2-Dihydroxy-6-methylcyclohexa-3,5-dienecarboxylate + NAD+ (R05428, EC 1.14.12.-). Catalysed by benzoate/toluate 1,2-dioxygenase subunit alpha: benA; benzoate/toluate 1,2-dioxygenase subunit beta: benB; benzoate/toluate 1,2-dioxygenase reductase component: benC.
Step 6: 1,2-Dihydroxy-6-methylcyclohexa-3,5-dienecarboxylate <=> 2,3-Dihydroxytoluene. 1,2-Dihydroxy-6-methylcyclohexa-3,5-dienecarboxylate + NAD+ <=> 2,3-Dihydroxytoluene + NADH + CO2 + H+ (R05314, EC 1.3.1.68). Catalysed by dihydroxycyclohexadiene carboxylate dehydrogenase: benD.
Step 7: New starting compound: m-Methylbenzoate <=> 1,6-Dihydroxy-5-methylcyclohexa-2,4-dienecarboxylate. m-Methylbenzoate + NADH + Oxygen + H+ <=> 1,6-Dihydroxy-5-methylcyclohexa-2,4-dienecarboxylate + NAD+ (R05665, EC 1.14.12.-). Catalysed by benzoate/toluate 1,2-dioxygenase subunit alpha: benA; benzoate/toluate 1,2-dioxygenase subunit beta: benB; benzoate/toluate 1,2-dioxygenase reductase component: benC.
Step 8: 1,6-Dihydroxy-5-methylcyclohexa-2,4-dienecarboxylate <=> 2,3-Dihydroxytoluene. 1,6-Dihydroxy-5-methylcyclohexa-2,4-dienecarboxylate + NAD+ <=> 2,3-Dihydroxytoluene + CO2 + NADH + H+ (R05309, EC 1.3.1.-). Catalysed by dihydroxycyclohexadiene carboxylate dehydrogenase: benD.

[Methylcitrate cycle (module M00982, complete in this genome)]
Step 1: Oxaloacetate + Propanoyl-CoA <=> 2-Methylcitrate. 2-Methylcitrate + CoA <=> Propanoyl-CoA + Oxaloacetate + H2O (R00931, EC 2.3.3.5). Catalysed by 2-methylcitrate synthase: prpC (ACJQW4_00550).
Step 2: 2-Methylcitrate <=> 2-Methyl-trans-aconitate. 2-Methylcitrate <=> 2-Methyl-trans-aconitate + H2O (R11263, EC 4.2.1.117). Catalysed by 2-methylcitrate dehydratase (2-methyl-trans-aconitate forming): acnD (ACJQW4_00545).
Step 3: 2-Methyl-trans-aconitate <=> (Z)-But-2-ene-1,2,3-tricarboxylate (R11264, EC 5.3.3.-). Catalysed by 2-methylaconitate isomerase: prpF (ACJQW4_01275).
Step 4: (Z)-But-2-ene-1,2,3-tricarboxylate <=> (2S,3R)-3-Hydroxybutane-1,2,3-tricarboxylate. Reaction R04425.
Step 5: (2S,3R)-3-Hydroxybutane-1,2,3-tricarboxylate <=> Succinate. (2S,3R)-3-Hydroxybutane-1,2,3-tricarboxylate <=> Pyruvate + Succinate (R00409, EC 4.1.3.30). Catalysed by methylisocitrate lyase: prpB (ACJQW4_00555).
Step 6: Succinate <=> Fumarate. Quinone + Succinate <=> Hydroquinone + Fumarate (R02164, EC 1.3.5.1). Catalysed by succinate dehydrogenase flavoprotein subunit: sdhA (ACJQW4_00815); succinate dehydrogenase membrane anchor subunit: sdhD (ACJQW4_00820).
Step 7: Fumarate <=> (S)-Malate. (S)-Malate <=> Fumarate + H2O (R01082, EC 4.2.1.2). Catalysed by fumarate hydratase, class II: fumC (ACJQW4_13495).
Step 8: (S)-Malate <=> Oxaloacetate. (S)-Malate + NAD+ <=> Oxaloacetate + NADH + H+ (R00342, EC 1.1.1.37). Catalysed by malate dehydrogenase: ACJQW4_07275.

[Pentose phosphate pathway, non-oxidative phase, fructose-6P => ribose-5P (module M00007, partly present)]
Step 1: D-Fructose 6-phosphate + D-Glyceraldehyde 3-phosphate <=> D-Erythrose 4-phosphate + D-Xylulose 5-phosphate (R01067, EC 2.2.1.1). Catalysed by transketolase: tkt (ACJQW4_15515).
Step 2: D-Erythrose 4-phosphate + D-Fructose 6-phosphate <=> Sedoheptulose 7-phosphate + D-Glyceraldehyde 3-phosphate. Reaction R08575.
Step 3: Sedoheptulose 7-phosphate + D-Glyceraldehyde 3-phosphate <=> D-Ribose 5-phosphate + D-Xylulose 5-phosphate (R01641, EC 2.2.1.1). Catalysed by transketolase: tkt.
Step 4: D-Xylulose 5-phosphate <=> D-Ribulose 5-phosphate. Reaction R01529.
Step 5: D-Ribulose 5-phosphate <=> D-Ribose 5-phosphate. D-Ribose 5-phosphate <=> D-Ribulose 5-phosphate (R01056, EC 5.3.1.6). Catalysed by ribose 5-phosphate isomerase A: rpiA (ACJQW4_14705).

[Catechol ortho-cleavage, catechol => 3-oxoadipate (module M00568, partly present)]
Step 1: Catechol <=> cis,cis-Muconate. Catechol + Oxygen <=> cis,cis-Muconate (R00817, EC 1.13.11.1). Catalysed by catechol 1,2-dioxygenase: catA (ACJQW4_12105), catA (ACJQW4_14970), catA (ACJQW4_16690).
Step 2: cis,cis-Muconate <=> (S)-5-Oxo-2,5-dihydrofuran-2-acetate. Reaction R06989.
Step 3: (S)-5-Oxo-2,5-dihydrofuran-2-acetate <=> 2-Oxo-2,3-dihydrofuran-5-acetate (R06990, EC 5.3.3.4). Catalysed by muconolactone D-isomerase: catC (ACJQW4_12110).
Step 4: 2-Oxo-2,3-dihydrofuran-5-acetate <=> 3-Oxoadipate. 2-Oxo-2,3-dihydrofuran-5-acetate + H2O <=> 3-Oxoadipate (R02991, EC 3.1.1.24). Catalysed by 3-oxoadipate enol-lactonase: pcaD (ACJQW4_12085).

[Dimethylsulfoniopropionate (DMSP) degradation, demethylation pathway, DMSP => methanethiol (module M00990, partly present)]
Step 1: S,S-Dimethyl-beta-propiothetin <=> 3-(Methylthio)propanoate. Reaction R10333.
Step 2: 3-(Methylthio)propanoate <=> 3-(Methylthio)propanoyl-CoA. ATP + 3-(Methylthio)propanoate + CoA <=> AMP + Diphosphate + 3-(Methylthio)propanoyl-CoA (R10820, EC 6.2.1.44). Catalysed by 3-(methylthio)propionyl---CoA ligase: ACJQW4_08120.
Step 3: 3-(Methylthio)propanoyl-CoA <=> 3-(Methylthio)acryloyl-CoA. 3-(Methylthio)propanoyl-CoA + Acceptor <=> 3-(Methylthio)acryloyl-CoA + Reduced acceptor (R11130, EC 1.3.99.41). Catalysed by 3-(methylsulfanyl)propanoyl-CoA dehydrogenase: ACJQW4_02555.
Step 4: 3-(Methylthio)acryloyl-CoA <=> Methanethiol + Acetaldehyde. Reaction R10936.

[Further reactions]
Acetyl-CoA <=> Malonyl-CoA. ATP + Acetyl-CoA + HCO3- <=> ADP + Orthophosphate + Malonyl-CoA (R00742, EC 6.4.1.2). Catalysed by acetyl-CoA carboxylase, biotin carboxylase subunit: accC (ACJQW4_13435); acetyl-CoA carboxylase carboxyl transferase subunit beta: accD (ACJQW4_02470); acetyl-CoA carboxylase biotin carboxyl carrier protein: accB (ACJQW4_13440).
3-Hydroxypropionyl-CoA <=> Propenoyl-CoA. 3-Hydroxypropionyl-CoA <=> Propenoyl-CoA + H2O (R03045, EC 4.2.1.17). Catalysed by 3-hydroxyacyl-CoA dehydrogenase / enoyl-CoA hydratase / 3-hydroxybutyryl-CoA epimerase / enoyl-CoA isomerase: fadB (ACJQW4_03775).
Crotonoyl-CoA <=> (S)-3-Hydroxybutanoyl-CoA. (S)-3-Hydroxybutanoyl-CoA <=> Crotonoyl-CoA + H2O (R03026, EC 4.2.1.17). Catalysed by 3-hydroxyacyl-CoA dehydrogenase / enoyl-CoA hydratase / 3-hydroxybutyryl-CoA epimerase / enoyl-CoA isomerase: fadB.
(S)-3-Hydroxybutanoyl-CoA <=> Acetoacetyl-CoA. (S)-3-Hydroxybutanoyl-CoA + NAD+ <=> Acetoacetyl-CoA + NADH + H+ (R01975, EC 1.1.1.35). Catalysed by 3-hydroxyacyl-CoA dehydrogenase / enoyl-CoA hydratase / 3-hydroxybutyryl-CoA epimerase / enoyl-CoA isomerase: fadB.
Acetoacetyl-CoA <=> Acetyl-CoA. 2 Acetyl-CoA <=> CoA + Acetoacetyl-CoA (R00238, EC 2.3.1.16, 2.3.1.9). Catalysed by acetyl-CoA C-acetyltransferase: ACJQW4_12930; acetyl-CoA acyltransferase: fadA (ACJQW4_03780).
Pyruvate <=> Phosphoenolpyruvate. ATP + Pyruvate + H2O <=> AMP + Phosphoenolpyruvate + Orthophosphate (R00199, EC 2.7.9.2). Catalysed by pyruvate, water dikinase: ppsA (ACJQW4_12350).
Phosphoenolpyruvate <=> Oxaloacetate. Orthophosphate + Oxaloacetate <=> H2O + Phosphoenolpyruvate + CO2 (R00345, EC 4.1.1.31). Catalysed by phosphoenolpyruvate carboxylase: ppc (ACJQW4_05380).
Succinate <=> Succinyl-CoA. ATP + Succinate + CoA <=> ADP + Orthophosphate + Succinyl-CoA (R00405, EC 6.2.1.5). Catalysed by succinyl-CoA synthetase alpha subunit: sucD (ACJQW4_00785); succinyl-CoA synthetase beta subunit: sucC (ACJQW4_00790).
Oxaloacetate + Acetyl-CoA <=> Citrate. Citrate + CoA <=> Acetyl-CoA + H2O + Oxaloacetate (R00351, EC 2.3.3.1, 2.3.3.5). Catalysed by citrate synthase: gltA (ACJQW4_00830); 2-methylcitrate synthase: prpC.
2-Oxoglutarate <=> L-Glutamate. L-Glutamate + NADP+ + H2O <=> 2-Oxoglutarate + Ammonia + NADPH + H+ (R00248, EC 1.4.1.13, 1.4.1.4). Catalysed by glutamate dehydrogenase (NADP+): gdhA (ACJQW4_00610); glutamate synthase (NADPH) large chain: gltB (ACJQW4_06460).
D-Glyceraldehyde 3-phosphate <=> Glycerone phosphate (R01015, EC 5.3.1.1). Catalysed by triosephosphate isomerase (TIM): tpiA (ACJQW4_03665).
Glycine <=> L-Serine. 5,10-Methylenetetrahydrofolate + Glycine + H2O <=> Tetrahydrofolate + L-Serine (R00945, EC 2.1.2.1). Catalysed by glycine hydroxymethyltransferase: glyA (ACJQW4_16630).
Phenylacetyl-CoA <=> 2-(1,2-Epoxy-1,2-dihydrophenyl)acetyl-CoA. Phenylacetyl-CoA + Oxygen + NADPH + H+ <=> 2-(1,2-Epoxy-1,2-dihydrophenyl)acetyl-CoA + H2O + NADP+ (R09838, EC 1.14.13.149). Catalysed by ring-1,2-phenylacetyl-CoA epoxidase subunit PaaA: paaA (ACJQW4_08820); ring-1,2-phenylacetyl-CoA epoxidase subunit PaaB: paaB (ACJQW4_08825).
5-Carboxy-2-pentenoyl-CoA <=> (3S)-3-Hydroxyadipyl-CoA. 5-Carboxy-2-pentenoyl-CoA + H2O <=> (3S)-3-Hydroxyadipyl-CoA (R06942, EC 4.2.1.17). Catalysed by 3-hydroxyacyl-CoA dehydrogenase / enoyl-CoA hydratase / 3-hydroxybutyryl-CoA epimerase / enoyl-CoA isomerase: fadB.
(3S)-3-Hydroxyadipyl-CoA <=> 3-Oxoadipyl-CoA. (3S)-3-Hydroxyadipyl-CoA + NAD+ <=> 3-Oxoadipyl-CoA + NADH + H+ (R06941, EC 1.1.1.35). Catalysed by 3-hydroxyacyl-CoA dehydrogenase / enoyl-CoA hydratase / 3-hydroxybutyryl-CoA epimerase / enoyl-CoA isomerase: fadB.
3-Oxoadipyl-CoA <=> Succinyl-CoA. Succinyl-CoA + Acetyl-CoA <=> CoA + 3-Oxoadipyl-CoA (R00829, EC 2.3.1.16, 2.3.1.174). Catalysed by acetyl-CoA acyltransferase: fadA; 3-oxoadipyl-CoA thiolase: pcaF (ACJQW4_12090), pcaF (ACJQW4_15780).
10-Formyltetrahydrofolate <=> 5,10-Methenyltetrahydrofolate. 5,10-Methenyltetrahydrofolate + H2O <=> 10-Formyltetrahydrofolate + H+ (R01655, EC 3.5.4.9). Catalysed by methylenetetrahydrofolate dehydrogenase (NADP+) / methenyltetrahydrofolate cyclohydrolase: folD (ACJQW4_09245).
5,10-Methenyltetrahydrofolate <=> 5,10-Methylenetetrahydrofolate. 5,10-Methylenetetrahydrofolate + NADP+ <=> 5,10-Methenyltetrahydrofolate + NADPH (R01220, EC 1.5.1.5). Catalysed by methylenetetrahydrofolate dehydrogenase (NADP+) / methenyltetrahydrofolate cyclohydrolase: folD.
5,10-Methylenetetrahydrofolate <=> 5-Methyltetrahydrofolate. 5-Methyltetrahydrofolate + NAD+ <=> 5,10-Methylenetetrahydrofolate + NADH + H+ (R07168, EC 1.5.1.54). Catalysed by methylenetetrahydrofolate reductase (NADH): metF (ACJQW4_10205).
(2R)-3-Sulfolactate <=> 3-Sulfopyruvate. (2R)-3-Sulfolactate + NAD+ <=> 3-Sulfopyruvate + NADH + H+ (R07136, EC 1.1.1.37). Catalysed by malate dehydrogenase: ACJQW4_07275.
L-Aspartate <=> 4-Phospho-L-aspartate. ATP + L-Aspartate <=> ADP + 4-Phospho-L-aspartate (R00480, EC 2.7.2.4). Catalysed by aspartate kinase: ACJQW4_10925.
4-Phospho-L-aspartate <=> L-Aspartate 4-semialdehyde. L-Aspartate 4-semialdehyde + Orthophosphate + NADP+ <=> 4-Phospho-L-aspartate + NADPH + H+ (R02291, EC 1.2.1.11). Catalysed by aspartate-semialdehyde dehydrogenase: asd (ACJQW4_03045).
Sulfate <=> Adenylyl sulfate. ATP + Sulfate <=> Diphosphate + Adenylyl sulfate (R00529, EC 2.7.7.4). Catalysed by sulfate adenylyltransferase subunit 1: cysN (ACJQW4_00390); sulfate adenylyltransferase subunit 2: cysD (ACJQW4_00395).
Nitrite <=> Ammonia. Ammonia + 3 NAD+ + 2 H2O <=> Nitrite + 3 NADH + 3 H+ (R00787, EC 1.7.1.4). Catalysed by nitrite reductase [NAD(P)H] large subunit: nirD (ACJQW4_13880).
Nitrite <=> Ammonia. Ammonia + 3 NADP+ + 2 H2O <=> Nitrite + 3 NADPH + 3 H+ (R00789, EC 1.7.1.4). Catalysed by nitrite reductase [NAD(P)H] large subunit: nirD.
Acetaldehyde <=> Acetate. Acetaldehyde + NADP+ + H2O <=> Acetate + NADPH + H+ (R00711, EC 1.2.1.-). Catalysed by aldehyde dehydrogenase: ACJQW4_15475.
Pyruvate <=> Acetyl-CoA. Pyruvate + CoA + NAD+ <=> Acetyl-CoA + CO2 + NADH + H+ (R00209, EC 1.2.1.104). Catalysed by pyruvate dehydrogenase E1 component: aceE (ACJQW4_05830); dihydrolipoyl dehydrogenase: lpdA (ACJQW4_00795).
4-Methylcatechol <=> 3-Methyl-cis,cis-hexadienedioate. 4-Methylcatechol + Oxygen <=> 3-Methyl-cis,cis-hexadienedioate (R05299, EC 1.13.11.1). Catalysed by catechol 1,2-dioxygenase: catA.
L-Glutamate <=> L-Glutamine. 2 L-Glutamate + NADP+ <=> L-Glutamine + 2-Oxoglutarate + NADPH + H+ (R00114, EC 1.4.1.13). Catalysed by glutamate synthase (NADPH) large chain: gltB.
2-Oxoglutarate <=> Succinyl-CoA. 2-Oxoglutarate + CoA + NAD+ <=> Succinyl-CoA + CO2 + NADH + H+ (R08549, EC 1.2.1.105). Catalysed by dihydrolipoyl dehydrogenase: lpdA; 2-oxoglutarate dehydrogenase E2 component (dihydrolipoamide succinyltransferase): odhB (ACJQW4_00800).
4-Aminobutanoate <=> Succinate semialdehyde. 4-Aminobutanoate + 2-Oxoglutarate <=> Succinate semialdehyde + L-Glutamate (R01648, EC 2.6.1.19). Catalysed by 4-aminobutyrate aminotransferase: gabT (ACJQW4_06055).
L-Glutamate <=> L-Glutamyl-tRNA(Glu). tRNA(Glu) + L-Glutamate + ATP <=> L-Glutamyl-tRNA(Glu) + Diphosphate + AMP (R05578, EC 6.1.1.17). Catalysed by glutamyl-tRNA synthetase: gltX (ACJQW4_06365).
L-Glutamyl-tRNA(Glu) <=> (S)-4-Amino-5-oxopentanoate. L-Glutamyl-tRNA(Glu) + NADPH + H+ <=> (S)-4-Amino-5-oxopentanoate + tRNA(Glu) + NADP+ (R04109, EC 1.2.1.70). Catalysed by glutamyl-tRNA reductase: hemA (ACJQW4_00920).
5-Aminolevulinate <=> Porphobilinogen. 2 5-Aminolevulinate <=> Porphobilinogen + 2 H2O (R00036, EC 4.2.1.24). Catalysed by porphobilinogen synthase: hemB (ACJQW4_08710).
Porphobilinogen <=> Hydroxymethylbilane. 4 Porphobilinogen + H2O <=> Hydroxymethylbilane + 4 Ammonia (R00084, EC 2.5.1.61). Catalysed by hydroxymethylbilane synthase: hemC (ACJQW4_04015).
Uroporphyrinogen III <=> Precorrin 2. 2 S-Adenosyl-L-methionine + Uroporphyrinogen III <=> 2 S-Adenosyl-L-homocysteine + Precorrin 2 (R03194, EC 2.1.1.107). Catalysed by uroporphyrin-III C-methyltransferase / precorrin-2 dehydrogenase / sirohydrochlorin ferrochelatase: cysG (ACJQW4_01075).
Precorrin 2 <=> Sirohydrochlorin. Precorrin 2 + NAD+ <=> Sirohydrochlorin + NADH + H+ (R03947, EC 1.3.1.76). Catalysed by uroporphyrin-III C-methyltransferase / precorrin-2 dehydrogenase / sirohydrochlorin ferrochelatase: cysG.
3-Phospho-D-glycerate <=> 3-Phosphonooxypyruvate. 3-Phospho-D-glycerate + NAD+ <=> 3-Phosphonooxypyruvate + NADH + H+ (R01513, EC 1.1.1.95). Catalysed by D-3-phosphoglycerate dehydrogenase / 2-oxoglutarate reductase: serA (ACJQW4_06655).
D-Ribose 5-phosphate <=> 5-Phospho-alpha-D-ribose 1-diphosphate. ATP + D-Ribose 5-phosphate <=> AMP + 5-Phospho-alpha-D-ribose 1-diphosphate (R01049, EC 2.7.6.1). Catalysed by ribose-phosphate pyrophosphokinase: ACJQW4_00960.
L-Serine <=> O-Acetyl-L-serine. L-Serine + Acetyl-CoA <=> O-Acetyl-L-serine + CoA (R00586, EC 2.3.1.30). Catalysed by serine O-acetyltransferase: cysE (ACJQW4_15970).
Hydrogen sulfide + O-Acetyl-L-serine <=> Acetate + L-Cysteine. O-Acetyl-L-serine + Hydrogen sulfide <=> L-Cysteine + Acetate (R00897, EC 2.5.1.47). Catalysed by cysteine synthase: cysK (ACJQW4_13805).
L-Serine <=> 5,10-Methylenetetrahydromethanopterin. L-Serine + 5,6,7,8-Tetrahydromethanopterin <=> 5,10-Methylenetetrahydromethanopterin + Glycine + H2O (R09099, EC 2.1.2.1). Catalysed by glycine hydroxymethyltransferase: glyA.
2-Phospho-D-glycerate <=> 3-Phospho-D-glycerate (R01518, EC 5.4.2.12). Catalysed by 2,3-bisphosphoglycerate-independent phosphoglycerate mutase: gpmI (ACJQW4_04150).
Toluate <=> cis-1,2-Dihydroxy-4-methylcyclohexa-3,5-diene-1-carboxylate. Toluate + Oxygen + NADPH + H+ <=> cis-1,2-Dihydroxy-4-methylcyclohexa-3,5-diene-1-carboxylate + NADP+ (R05291, EC 1.14.12.-). Catalysed by benzoate/toluate 1,2-dioxygenase subunit alpha: benA; benzoate/toluate 1,2-dioxygenase subunit beta: benB; benzoate/toluate 1,2-dioxygenase reductase component: benC.
cis-1,2-Dihydroxy-4-methylcyclohexa-3,5-diene-1-carboxylate <=> 4-Methylcatechol. cis-1,2-Dihydroxy-4-methylcyclohexa-3,5-diene-1-carboxylate + NADP+ <=> 4-Methylcatechol + CO2 + NADPH + H+ (R05293, EC 1.3.1.67). Catalysed by dihydroxycyclohexadiene carboxylate dehydrogenase: benD.
4-Maleylacetoacetate <=> 4-Fumarylacetoacetate (R03181, EC 5.2.1.2). Catalysed by maleylacetoacetate isomerase: maiA (ACJQW4_07715).
3,4-Dihydroxybenzoate <=> 3-Carboxy-cis,cis-muconate. 3,4-Dihydroxybenzoate + Oxygen <=> 3-Carboxy-cis,cis-muconate (R01631, EC 1.13.11.3). Catalysed by protocatechuate 3,4-dioxygenase, alpha subunit: pcaG (ACJQW4_15750); protocatechuate 3,4-dioxygenase, beta subunit: pcaH (ACJQW4_15755).
4-Hydroxybenzoate <=> 3,4-Dihydroxybenzoate. 4-Hydroxybenzoate + Oxygen + NADPH + H+ <=> 3,4-Dihydroxybenzoate + NADP+ + H2O (R01298, EC 1.14.13.2). Catalysed by p-hydroxybenzoate 3-monooxygenase: pobA (ACJQW4_08785).
Benzoate <=> (1R,6S)-1,6-Dihydroxycyclohexa-2,4-diene-1-carboxylate. Benzoate + NADPH + H+ + Oxygen <=> (1R,6S)-1,6-Dihydroxycyclohexa-2,4-diene-1-carboxylate + NADP+ (R05622, EC 1.14.12.10). Catalysed by benzoate/toluate 1,2-dioxygenase subunit alpha: benA; benzoate/toluate 1,2-dioxygenase subunit beta: benB; benzoate/toluate 1,2-dioxygenase reductase component: benC.
3-Hydroxypimeloyl-CoA <=> 3-Oxopimeloyl-CoA. 3-Hydroxypimeloyl-CoA + NAD+ <=> 3-Oxopimeloyl-CoA + NADH + H+ (R05305, EC 1.1.1.35). Catalysed by 3-hydroxyacyl-CoA dehydrogenase / enoyl-CoA hydratase / 3-hydroxybutyryl-CoA epimerase / enoyl-CoA isomerase: fadB.
3-Oxopimeloyl-CoA <=> Glutaryl-CoA. 3-Oxopimeloyl-CoA + CoA <=> Glutaryl-CoA + Acetyl-CoA (R05586, EC 2.3.1.16). Catalysed by acetyl-CoA acyltransferase: fadA.
Allantoate <=> (S)-Ureidoglycolate + Urea. Allantoate + H2O <=> (S)-Ureidoglycolate + Urea (R02422, EC 3.5.3.4). Catalysed by allantoicase: alc (ACJQW4_09395).
Urea <=> HCO3- + Ammonia. Urea + 2 H2O <=> HCO3- + 2 Ammonia (R13420, EC 3.5.1.5). Catalysed by urease subunit alpha: ureC (ACJQW4_11925); urease subunit gamma: ureA (ACJQW4_11915).
D-Glucose 1-phosphate <=> UDP-glucose. UTP + D-Glucose 1-phosphate <=> Diphosphate + UDP-glucose (R00289, EC 2.7.7.9). Catalysed by UTP--glucose-1-phosphate uridylyltransferase: galU (ACJQW4_04810).
O-Phospho-L-serine <=> L-Serine. O-Phospho-L-serine + H2O <=> L-Serine + Orthophosphate (R00582, EC 3.1.3.3). Catalysed by phosphoserine phosphatase: serB (ACJQW4_05565); phosphoserine / homoserine phosphotransferase: thrH (ACJQW4_01965).
L-Homoserine <=> O-Phospho-L-homoserine. ATP + L-Homoserine <=> ADP + O-Phospho-L-homoserine (R01771, EC 2.7.1.39). Catalysed by phosphoserine / homoserine phosphotransferase: thrH.
O-Phospho-L-homoserine <=> L-Threonine. O-Phospho-L-homoserine + H2O <=> L-Threonine + Orthophosphate (R01466, EC 4.2.3.1). Catalysed by threonine synthase: thrC (ACJQW4_04120).
L-Homoserine <=> O-Succinyl-L-homoserine. Succinyl-CoA + L-Homoserine <=> CoA + O-Succinyl-L-homoserine (R01777, EC 2.3.1.46). Catalysed by homoserine O-acetyltransferase/O-succinyltransferase: metX (ACJQW4_02810).
N-Succinyl-LL-2,6-diaminoheptanedioate <=> LL-2,6-Diaminoheptanedioate. N-Succinyl-LL-2,6-diaminoheptanedioate + H2O <=> Succinate + LL-2,6-Diaminoheptanedioate (R02734, EC 3.5.1.18). Catalysed by succinyl-diaminopimelate desuccinylase: dapE (ACJQW4_09025).
LL-2,6-Diaminoheptanedioate <=> meso-2,6-Diaminoheptanedioate (R02735, EC 5.1.1.7). Catalysed by diaminopimelate epimerase: dapF (ACJQW4_00350).
2-Carboxy-2,5-dihydro-5-oxofuran-2-acetate <=> 3-Carboxy-cis,cis-muconate (R03307, EC 5.5.1.2). Catalysed by 3-carboxy-cis,cis-muconate cycloisomerase: pcaB (ACJQW4_15775).
7-Methyl-3-oxo-6-octenoyl-CoA <=> 5-Methylhex-4-enoyl-CoA + Acetyl-CoA. 7-Methyl-3-oxo-6-octenoyl-CoA + CoA <=> 5-Methylhex-4-enoyl-CoA + Acetyl-CoA (R08091, EC 2.3.1.16). Catalysed by acetyl-CoA acyltransferase: fadA.
(2E)-5-Methylhexa-2,4-dienoyl-CoA <=> 3-Hydroxy-5-methylhex-4-enoyl-CoA. (2E)-5-Methylhexa-2,4-dienoyl-CoA + H2O <=> 3-Hydroxy-5-methylhex-4-enoyl-CoA (R08093, EC 4.2.1.17). Catalysed by 3-hydroxyacyl-CoA dehydrogenase / enoyl-CoA hydratase / 3-hydroxybutyryl-CoA epimerase / enoyl-CoA isomerase: fadB.
3-Hydroxy-5-methylhex-4-enoyl-CoA <=> 5-Methyl-3-oxo-4-hexenoyl-CoA. 3-Hydroxy-5-methylhex-4-enoyl-CoA + NAD+ <=> 5-Methyl-3-oxo-4-hexenoyl-CoA + NADH + H+ (R08094, EC 1.1.1.35). Catalysed by 3-hydroxyacyl-CoA dehydrogenase / enoyl-CoA hydratase / 3-hydroxybutyryl-CoA epimerase / enoyl-CoA isomerase: fadB.
5-Methyl-3-oxo-4-hexenoyl-CoA <=> 3-Methylcrotonyl-CoA. 5-Methyl-3-oxo-4-hexenoyl-CoA + CoA <=> 3-Methylcrotonyl-CoA + Acetyl-CoA (R08095, EC 2.3.1.16). Catalysed by acetyl-CoA acyltransferase: fadA.
O-Phospho-L-serine <=> 3-Phosphonooxypyruvate. O-Phospho-L-serine + 2-Oxoglutarate <=> 3-Phosphonooxypyruvate + L-Glutamate (R04173, EC 2.6.1.52). Catalysed by phosphoserine aminotransferase: serC (ACJQW4_00270).
2,3,4,5-Tetrahydrodipicolinate <=> (2S,4S)-4-Hydroxy-2,3,4,5-tetrahydrodipicolinate. 2,3,4,5-Tetrahydrodipicolinate + NAD+ + H2O <=> (2S,4S)-4-Hydroxy-2,3,4,5-tetrahydrodipicolinate + NADH + H+ (R04198, EC 1.17.1.8). Catalysed by 4-hydroxy-tetrahydrodipicolinate reductase: dapB (ACJQW4_05415).
2,3,4,5-Tetrahydrodipicolinate <=> (2S,4S)-4-Hydroxy-2,3,4,5-tetrahydrodipicolinate. 2,3,4,5-Tetrahydrodipicolinate + NADP+ + H2O <=> (2S,4S)-4-Hydroxy-2,3,4,5-tetrahydrodipicolinate + NADPH + H+ (R04199, EC 1.17.1.8). Catalysed by 4-hydroxy-tetrahydrodipicolinate reductase: dapB.
Protoanemonin <=> cis-Acetylacrylate. Protoanemonin + H2O <=> cis-Acetylacrylate (R05510, EC 3.1.1.45). Catalysed by carboxymethylenebutenolidase: ACJQW4_12055.
2,3,4,5-Tetrahydrodipicolinate <=> N-Succinyl-2-L-amino-6-oxoheptanedioate. Succinyl-CoA + 2,3,4,5-Tetrahydrodipicolinate + H2O <=> CoA + N-Succinyl-2-L-amino-6-oxoheptanedioate (R04365, EC 2.3.1.117). Catalysed by 2,3,4,5-tetrahydropyridine-2,6-dicarboxylate N-succinyltransferase: dapD (ACJQW4_10310).
cis-4-Carboxymethylenebut-2-en-4-olide <=> 2-Maleylacetate. cis-4-Carboxymethylenebut-2-en-4-olide + H2O <=> 2-Maleylacetate (R03893, EC 3.1.1.45). Catalysed by carboxymethylenebutenolidase: ACJQW4_12055.
Benzoylacetyl-CoA <=> Benzoyl-CoA. Benzoylacetyl-CoA + CoA <=> Benzoyl-CoA + Acetyl-CoA (R05506, EC 2.3.1.16). Catalysed by acetyl-CoA acyltransferase: fadA.
4-Chlorocatechol <=> 3-Chloro-cis,cis-muconate. 4-Chlorocatechol + Oxygen <=> 3-Chloro-cis,cis-muconate (R04258, EC 1.13.11.1). Catalysed by catechol 1,2-dioxygenase: catA.
cis-2-Chloro-4-carboxymethylenebut-2-en-1,4-olide <=> 2-Chloromaleylacetate. cis-2-Chloro-4-carboxymethylenebut-2-en-1,4-olide + H2O <=> 2-Chloromaleylacetate (R05511, EC 3.1.1.45). Catalysed by carboxymethylenebutenolidase: ACJQW4_12055.
trans-4-Carboxymethylenebut-2-en-4-olide <=> 2-Maleylacetate. trans-4-Carboxymethylenebut-2-en-4-olide + H2O <=> 2-Maleylacetate (R06838, EC 3.1.1.45). Catalysed by carboxymethylenebutenolidase: ACJQW4_12055.
2,5-Dichloro-carboxymethylenebut-2-en-4-olide <=> 2,5-Dichloro-4-oxohex-2-enedioate. 2,5-Dichloro-carboxymethylenebut-2-en-4-olide + H2O <=> 2,5-Dichloro-4-oxohex-2-enedioate (R06835, EC 3.1.1.45). Catalysed by carboxymethylenebutenolidase: ACJQW4_12055.
2-Fluorobenzoate <=> 2-Fluorocyclohexadiene-cis,cis-1,2-diol-1-carboxylate. 2-Fluorobenzoate + NADH + H+ + Oxygen <=> 2-Fluorocyclohexadiene-cis,cis-1,2-diol-1-carboxylate + NAD+ (R08100, EC 1.14.12.10). Catalysed by benzoate/toluate 1,2-dioxygenase subunit alpha: benA; benzoate/toluate 1,2-dioxygenase subunit beta: benB; benzoate/toluate 1,2-dioxygenase reductase component: benC.
2-Fluorobenzoate <=> 6-Fluorocyclohexadiene-cis,cis-1,2-diol-1-carboxylate. 2-Fluorobenzoate + NADH + H+ + Oxygen <=> 6-Fluorocyclohexadiene-cis,cis-1,2-diol-1-carboxylate + NAD+ (R08101, EC 1.14.12.10). Catalysed by benzoate/toluate 1,2-dioxygenase subunit alpha: benA; benzoate/toluate 1,2-dioxygenase subunit beta: benB; benzoate/toluate 1,2-dioxygenase reductase component: benC.
3-Fluorocatechol <=> 2-Fluoro-cis,cis-muconate. 3-Fluorocatechol + Oxygen <=> 2-Fluoro-cis,cis-muconate (R08114, EC 1.13.11.1). Catalysed by catechol 1,2-dioxygenase: catA.
5-Fluoromuconolactone <=> 2-Maleylacetate. 5-Fluoromuconolactone + H2O <=> 2-Maleylacetate + Hydrofluoric acid (R08120, EC 3.1.1.45). Catalysed by carboxymethylenebutenolidase: ACJQW4_12055.
4-Fluorocatechol <=> 3-Fluoro-cis,cis-muconate. 4-Fluorocatechol + Oxygen <=> 3-Fluoro-cis,cis-muconate (R08115, EC 1.13.11.1). Catalysed by catechol 1,2-dioxygenase: catA.
4-Fluoromuconolactone <=> 2-Maleylacetate. 4-Fluoromuconolactone + H2O <=> 2-Maleylacetate + Hydrofluoric acid (R08121, EC 3.1.1.45). Catalysed by carboxymethylenebutenolidase: ACJQW4_12055.
3-Fluorobenzoate <=> 3-Fluorocyclohexadiene-cis,cis-1,2-diol-1-carboxylate. 3-Fluorobenzoate + NADH + Oxygen + H+ <=> 3-Fluorocyclohexadiene-cis,cis-1,2-diol-1-carboxylate + NAD+ (R08108, EC 1.14.12.10). Catalysed by benzoate/toluate 1,2-dioxygenase subunit alpha: benA; benzoate/toluate 1,2-dioxygenase subunit beta: benB; benzoate/toluate 1,2-dioxygenase reductase component: benC.
3-Fluorocyclohexadiene-cis,cis-1,2-diol-1-carboxylate <=> 3-Fluorocatechol. 3-Fluorocyclohexadiene-cis,cis-1,2-diol-1-carboxylate + NAD+ <=> 3-Fluorocatechol + NADH + CO2 + H+ (R08111, EC 1.3.1.25). Catalysed by dihydroxycyclohexadiene carboxylate dehydrogenase: benD.
3-Fluorobenzoate <=> 5-Fluorocyclohexadiene-cis,cis-1,2-diol-1-carboxylate. 3-Fluorobenzoate + NADH + H+ + Oxygen <=> 5-Fluorocyclohexadiene-cis,cis-1,2-diol-1-carboxylate + NAD+ (R08109, EC 1.14.12.10). Catalysed by benzoate/toluate 1,2-dioxygenase subunit alpha: benA; benzoate/toluate 1,2-dioxygenase subunit beta: benB; benzoate/toluate 1,2-dioxygenase reductase component: benC.
5-Fluorocyclohexadiene-cis,cis-1,2-diol-1-carboxylate <=> 4-Fluorocatechol. 5-Fluorocyclohexadiene-cis,cis-1,2-diol-1-carboxylate + NAD+ <=> 4-Fluorocatechol + NADH + CO2 + H+ (R08112, EC 1.3.1.25). Catalysed by dihydroxycyclohexadiene carboxylate dehydrogenase: benD.
4-Fluorobenzoate <=> 4-Fluorocyclohexadiene-cis,cis-1,2-diol-1-carboxylate. 4-Fluorobenzoate + NADH + H+ + Oxygen <=> 4-Fluorocyclohexadiene-cis,cis-1,2-diol-1-carboxylate + NAD+ (R08110, EC 1.14.12.10). Catalysed by benzoate/toluate 1,2-dioxygenase subunit alpha: benA; benzoate/toluate 1,2-dioxygenase subunit beta: benB; benzoate/toluate 1,2-dioxygenase reductase component: benC.
4-Fluorocyclohexadiene-cis,cis-1,2-diol-1-carboxylate <=> 4-Fluorocatechol. 4-Fluorocyclohexadiene-cis,cis-1,2-diol-1-carboxylate + NAD+ <=> 4-Fluorocatechol + NADH + CO2 + H+ (R08113, EC 1.3.1.25). Catalysed by dihydroxycyclohexadiene carboxylate dehydrogenase: benD.
Tetrachlorocatechol <=> Tetrachloro-cis,cis-muconate. Tetrachlorocatechol + Oxygen <=> Tetrachloro-cis,cis-muconate (R09134, EC 1.13.11.1). Catalysed by catechol 1,2-dioxygenase: catA.
2,3,5-Trichlorodienelactone <=> 2,3,5-Trichloromaleylacetate. 2,3,5-Trichlorodienelactone + H2O <=> 2,3,5-Trichloromaleylacetate (R09136, EC 3.1.1.45). Catalysed by carboxymethylenebutenolidase: ACJQW4_12055.
3-Chloro-2-methyldienelactone <=> 3-Chloro-2-methylmaleylacetate. 3-Chloro-2-methyldienelactone + H2O <=> 3-Chloro-2-methylmaleylacetate (R09220, EC 3.1.1.45). Catalysed by carboxymethylenebutenolidase: ACJQW4_12055.
2-Chloro-5-methyl-cis-dienelactone <=> 2-Chloro-5-methylmaleylacetate. 2-Chloro-5-methyl-cis-dienelactone + H2O <=> 2-Chloro-5-methylmaleylacetate (R09222, EC 3.1.1.45). Catalysed by carboxymethylenebutenolidase: ACJQW4_12055.
Methanesulfonic acid <=> Sulfite. Methanesulfonic acid + Reduced FMN + Oxygen <=> FMN + Sulfite + H2O + Formaldehyde (R10206, EC 1.14.14.34, 1.14.14.5). Catalysed by alkanesulfonate monooxygenase: ssuD (ACJQW4_04985).
3,24-Dioxocholest-4-en-26-oyl-CoA <=> 3-Oxochol-4-en-24-oyl-CoA. 3,24-Dioxocholest-4-en-26-oyl-CoA + CoA <=> 3-Oxochol-4-en-24-oyl-CoA + Propanoyl-CoA (R13467, EC 2.3.1.16). Catalysed by acetyl-CoA acyltransferase: fadA.
3,22-Dioxochol-4-en-24-oyl-CoA <=> 3-Oxopregnene-20-carboxyl-CoA. 3,22-Dioxochol-4-en-24-oyl-CoA + CoA <=> 3-Oxopregnene-20-carboxyl-CoA + Acetyl-CoA (R13471, EC 2.3.1.16). Catalysed by acetyl-CoA acyltransferase: fadA.
3-[(3aS,4S,5R,7aS)-5-Hydroxy-7a-methyl-1-oxooctahydro-1H-inden-4-yl]-3-oxopropanoyl-CoA <=> (3aS,4S,5R,7aS)-5-Hydroxy-7a-methyl-1-oxooctahydro-1H-indene-4-carboxyl-CoA + Acetyl-CoA. 3-[(3aS,4S,5R,7aS)-5-Hydroxy-7a-methyl-1-oxooctahydro-1H-inden-4-yl]-3-oxopropanoyl-CoA + CoA <=> (3aS,4S,5R,7aS)-5-Hydroxy-7a-methyl-1-oxooctahydro-1H-indene-4-carboxyl-CoA + Acetyl-CoA (R13479, EC 2.3.1.16). Catalysed by acetyl-CoA acyltransferase: fadA.
9-Carboxy-6-methyl-3,7-dioxononanoyl-CoA <=> 7-Carboxy-4-methyl-5-oxoheptanoyl-CoA. 9-Carboxy-6-methyl-3,7-dioxononanoyl-CoA + CoA <=> 7-Carboxy-4-methyl-5-oxoheptanoyl-CoA + Acetyl-CoA (R13483, EC 2.3.1.16). Catalysed by acetyl-CoA acyltransferase: fadA.

[Other genes on the map]
fdx (ACJQW4_13120): ferredoxin, 2Fe-2S [K04755]

[Modules complete in this genome]
Benzoate degradation, benzoate => catechol / methylbenzoate => methylcatechol (M00551)
CAM (Crassulacean acid metabolism), dark (M00168)
Methylcitrate cycle (M00982)
